One subsystem of . (ModelSEED/MicrobiomeNotebooks), a genome-scale metabolic model of Burkholderiales bacterium: 7 reactions and 6 genes.
The model file names no subsystems; reactions are grouped by the subsystem or pathway that their identifiers have in BiGG, VMH, KEGG or MetaCyc, so a group may be only a fragment of its pathway.

reaction | equation | compartment | EC | gene rule | PMID
ATP:4-amino-5-hydroxymethyl-2-methylpyrimidine 5-phosphotransferase | ATP + Toxopyrimidine => ADP + H+ + 4-Amino-5-phosphomethyl-2-methylpyrimidine | cytosol | 2.7.1.49 | NBHDLB_00830 | -
ATP:4-amino-2-methyl-5-phosphomethylpyrimidine phosphotransferase | ATP + H+ + 4-Amino-5-phosphomethyl-2-methylpyrimidine => ADP + 4-Amino-2-methyl-5-diphosphomethylpyrimidine | cytosol | 2.7.4.7 | NBHDLB_00830 | -
2-methyl-4-amino-5-hydroxymethylpyrimidine-diphosphate:4-methyl-5-(2-phosphoethyl)-thiazole 2-methyl-4-aminopyridine-5-methenyltransferase | 4-Methyl-5--2-phosphoethyl-thiazole + 4-Amino-2-methyl-5-diphosphomethylpyrimidine => PPi + Thiamine phosphate | cytosol | 2.5.1.3 | NBHDLB_09340 | -
ATP:thiamin-phosphate phosphotransferase | ATP + H+ + Thiamine phosphate => ADP + TPP | cytosol | 2.7.4.16 | NBHDLB_01325 | -
thiamine-phosphate diphosphorylase | 2 H+ + 4-Amino-2-methyl-5-diphosphomethylpyrimidine + 2-(2-Carboxy-4-methylthiazol-5-yl)ethyl phosphate => CO2 + PPi + Thiamine phosphate | cytosol | 2.5.1.3 | NBHDLB_09340 | -
1-Deoxy-D-xylulose-5-phosphate pyruvate-lyase (carboxylating) | Pyruvate + H+ + Glyceraldehyde3-phosphate => CO2 + 1-deoxy-D-xylulose5-phosphate | cytosol | 2.2.1.7 | NBHDLB_07615 or NBHDLB_08360 | -
ATP:4-methyl-5-(2-hydroxyethyl)-thiazole 2-phosphotransferase | ATP + 4-Methyl-5--2-hydroxyethyl-thiazole => ADP + H+ + 4-Methyl-5--2-phosphoethyl-thiazole | cytosol | 2.7.1.50 | NBHDLB_09335 | -

Genes: NBHDLB_09340, NBHDLB_00830, NBHDLB_07615, NBHDLB_08360, NBHDLB_09335, NBHDLB_01325

Subsystem: Thiamine metabolism